One subsystem of L_lactis_3A (DriesClose/Validation-PaRMMoSaHN), a genome-scale metabolic model of an organism or community that the file does not name: 7 reactions and 7 genes.

1. NADH:ubiquinone oxidoreductase, EC 7.1.1.2, 1.6.5.3
   H+ + NADH + Q => NAD + QH2  (cytosol)
   Genes: EABAIN_01915 or EABAIN_04430 or EABAIN_04435

2. fumarate reductase, EC 1.3.5.1
   Fumarate + Menaquinol 8 => Succinate + Menaquinone 8  (cytosol)
   Genes: (EABAIN_02060 or EABAIN_06650 or EABAIN_06655) and EABAIN_06000

3. fumarate reductase complex (i.e. FRD, involved in anaerobic respiration, repressed in aerobic respiration), EC 1.3.5.1
   Succinate + Ubiquinone-8 => Fumarate + Ubiquinol-8  (cytosol)

4. fumarate reductase, EC 1.3.5.1
   Fumarate + 2-Demethylmenaquinol 8 => Succinate + 2-Demethylmenaquinone 8  (cytosol)
   Genes: (EABAIN_02060 or EABAIN_06650 or EABAIN_06655) and EABAIN_06000

5. Succinic dehydrogenase, EC 1.3.5.1
   Succinate + Ubiquinone-6 => Fumarate + Ubiquinol-6  (cytosol)

6. succinate dehydrogenase (menaquinol 7:0 proton), EC 1.3.5.1
   Fumarate [cytosol] + mql7 [extracellular space] <=> Succinate [cytosol] + Menaquinone 7 [extracellular space]
   Genes: (EABAIN_02060 or EABAIN_06650 or EABAIN_06655) and EABAIN_06000

7. succinate dehydrogenase (methylmenaquinol 7: 0proton), EC 1.3.5.1
   Fumarate [cytosol] + methymenaquinol 7 [extracellular space] => Succinate [cytosol] + methylmenaquinone 7 [extracellular space]
   Genes: (EABAIN_02060 or EABAIN_06650 or EABAIN_06655) and EABAIN_06000

Genes: EABAIN_01915, EABAIN_04430, EABAIN_04435, EABAIN_02060, EABAIN_06650, EABAIN_06655, EABAIN_06000

Subsystem: aerobic respiration II (cytochrome c) (yeast)